One subsystem of iJN746 (federatedcloud/DouglasMetabolicModels), a genome-scale metabolic model of Pseudomonas putida KT2440: 9 reactions and 45 genes.

1. ATP synthase four protons for one ATP periplasm, EC 3.6.3.14
   ADP [cytosol] + Phosphate [cytosol] + 4 H [periplasm] <-> ATP [cytosol] + 3 H [cytosol] + H2O [cytosol]
   Genes: PP_5412 and PP_5413 and PP_5414 and PP_5415 and PP_5416 and PP_5417 and PP_5418 and PP_5419

2. cytochrome oxidase bd ubiquinol 8 2 protons periplasm
   2 H [cytosol] + 0.5 O2 [cytosol] + Ubiquinol 8 [cytosol] -> H2O [cytosol] + Ubiquinone 8 [cytosol] + 2 H [periplasm]
   Genes: PP_4650 and PP_4651

3. cytochrome oxidase bo3 ubiquinol 8 4 protons periplasm
   4 H [cytosol] + 0.5 O2 [cytosol] + Ubiquinol 8 [cytosol] -> H2O [cytosol] + Ubiquinone 8 [cytosol] + 4 H [periplasm]
   Genes: PP_0812 and PP_0813 and PP_0814 and PP_0815

4. NADH dehydrogenase ubiquinone 8 3 protons periplasm, EC 1.6.5.3
   4 H [cytosol] + Nicotinamide adenine dinucleotide reduced [cytosol] + Ubiquinone 8 [cytosol] -> NAD+ [cytosol] + Ubiquinol 8 [cytosol] + 3 H [periplasm]
   Genes: PP_4119 and PP_4120 and PP_4121 and PP_4122 and PP_4123 and PP_4124 and PP_4125 and PP_4126 and PP_4127 and PP_4128 and PP_4129 and PP_4130 and PP_4131

5. NADH dehydrogenase ubiquinone 8, EC 1.6.5.3
   H + Nicotinamide adenine dinucleotide reduced + Ubiquinone 8 -> NAD+ + Ubiquinol 8  (cytosol)
   Genes: PP_0626

6. inorganic diphosphatase, EC 3.6.1.1
   H2O + Diphosphate -> H + 2 Phosphate  (cytosol)
   Genes: PP_0538

7. polyphosphate kinase, EC 2.7.4.1
   ATP + Diphosphate <-> ADP + Inorganic triphosphate  (cytosol)
   Genes: PP_5217

8. ubiquinol cytochrome c reductase, EC 1.10.2.2
   2 Ferricytochrome c [cytosol] + 2 H [cytosol] + Ubiquinol 8 [cytosol] -> 2 Ferrocytochrome c [cytosol] + Ubiquinone 8 [cytosol] + 2 H [periplasm]
   Genes: PP_1317 and PP_1318 and PP_1319

9. cytochrome c oxidase 2 protons, EC 1.9.3.1
   2 Ferrocytochrome c + 0.5 O2 -> 2 Ferricytochrome c + H2O  (cytosol)
   Genes: (PP_4250 and PP_4251 and PP_4252 and PP_4253) or (PP_4255 and PP_4256 and PP_4257 and PP_4258) or (PP_0103 and PP_0104 and PP_0105 and PP_0106)

Genes: PP_5412, PP_5413, PP_5414, PP_5415, PP_5416, PP_5417, PP_5418, PP_5419, PP_1317, PP_1318, PP_1319, PP_4250, PP_4251, PP_4252, PP_4253, PP_4255, PP_4256, PP_4257, PP_4258, PP_0103, PP_0104, PP_0105, PP_0106, PP_4650, PP_4651, PP_0812, PP_0813, PP_0814, PP_0815, PP_4119, PP_4120, PP_4121, PP_4122, PP_4123, PP_4124, PP_4125, PP_4126, PP_4127, PP_4128, PP_4129, PP_4130, PP_4131, PP_0626, PP_0538, PP_5217

Subsystem: Oxidative Phosphorylation